A KEGG organism pathway
Organism: Cryptococcus bacillisporus (Eukaryotes > Fungi > Basidiomycetes > Tremellomycetes) (part 3 of 8)
The steps and any description are KEGG's general ones. This genome's genes are matched to them by orthology.

Reaction sequence 30:
(3) From the substrate of step 1: Acetyl-CoA <=> Acetyl-[acyl-carrier protein]. Acetyl-CoA + Acyl-carrier protein <=> CoA + Acetyl-[acyl-carrier protein] (R01624, EC 2.3.1.86). Catalysed by fatty acid synthase subunit beta, fungi type: I312_104607.
(4) Acetyl-[acyl-carrier protein] + Malonyl-[acyl-carrier protein] <=> Acetoacetyl-[acp]. Reaction R04355 (I312_104606), as in step 1 of reaction sequence 1.

Reaction sequence 31:
(1) Palmitoyl-CoA + L-Serine <=> 3-Dehydrosphinganine. Palmitoyl-CoA + L-Serine <=> 3-Dehydrosphinganine + CoA + CO2 (R01281, EC 2.3.1.50). Catalysed by serine palmitoyltransferase: I312_100974 (91981022), I312_101659 (91981707).
(2) 3-Dehydrosphinganine <=> Sphinganine. Sphinganine + NADP+ <=> 3-Dehydrosphinganine + NADPH + H+ (R02978, EC 1.1.1.102). Catalysed by 3-dehydrosphinganine reductase: I312_104716 (91984761).
(3) Sphinganine <=> Dihydroceramide. Acyl-CoA + Sphinganine <=> CoA + Dihydroceramide (R06517, EC 2.3.1.297). Catalysed by very-long-chain ceramide synthase: I312_102980 (91983026), I312_104620 (91984665), I312_104621 (91984666).
(4) Dihydroceramide <=> N-Acylsphingosine. Dihydroceramide + 2 Ferrocytochrome b5 + Oxygen + 2 H+ <=> N-Acylsphingosine + 2 Ferricytochrome b5 + 2 H2O (R06519, EC 1.14.19.17). Catalysed by sphingolipid 4-desaturase/C4-monooxygenase: I312_101076 (91981124).

Reaction sequence 32:
(1) D-Fructose 6-phosphate <=> D-Glucosamine 6-phosphate. L-Glutamine + D-Fructose 6-phosphate <=> L-Glutamate + D-Glucosamine 6-phosphate (R00768, EC 2.6.1.16). Catalysed by glutamine---fructose-6-phosphate transaminase (isomerizing): I312_100376 (91980424).
(2) D-Glucosamine 6-phosphate <=> N-Acetyl-D-glucosamine 6-phosphate. Acetyl-CoA + D-Glucosamine 6-phosphate <=> CoA + N-Acetyl-D-glucosamine 6-phosphate (R02058, EC 2.3.1.4). Catalysed by glucosamine-phosphate N-acetyltransferase: I312_103993 (91984038).
(3) N-Acetyl-D-glucosamine 6-phosphate <=> N-Acetyl-alpha-D-glucosamine 1-phosphate (R08193, EC 5.4.2.3). Catalysed by phosphoacetylglucosamine mutase: I312_104281 (91984326).
(4) N-Acetyl-alpha-D-glucosamine 1-phosphate <=> UDP-N-acetyl-alpha-D-glucosamine. UTP + N-Acetyl-alpha-D-glucosamine 1-phosphate <=> Diphosphate + UDP-N-acetyl-alpha-D-glucosamine (R00416, EC 2.7.7.23). Catalysed by UDP-N-acetylglucosamine/UDP-N-acetylgalactosamine diphosphorylase: I312_103824 (91983869).

Reaction sequence 33:
(1) L-Ornithine <=> L-Glutamate 5-semialdehyde. L-Ornithine + 2-Oxoglutarate <=> L-Glutamate 5-semialdehyde + L-Glutamate (R00667, EC 2.6.1.13). Catalysed by ornithine--oxo-acid transaminase: I312_100643 (91980691).
(2) L-Glutamate 5-semialdehyde <=> (S)-1-Pyrroline-5-carboxylate. L-Glutamate 5-semialdehyde <=> (S)-1-Pyrroline-5-carboxylate + H2O (R03314). Non-enzymatic.
(3) (S)-1-Pyrroline-5-carboxylate <=> L-Proline. L-Proline + NAD+ <=> (S)-1-Pyrroline-5-carboxylate + NADH + H+ (R01248, EC 1.5.1.2). Catalysed by pyrroline-5-carboxylate reductase: I312_103749 (91983794). Alternatively: L-Proline + NADP+ <=> (S)-1-Pyrroline-5-carboxylate + NADPH + H+ (R01251, EC 1.5.1.2). Catalysed by pyrroline-5-carboxylate reductase: I312_103749.
(4) L-Proline <=> (S)-1-Pyrroline-5-carboxylate. L-Proline + Quinone <=> (S)-1-Pyrroline-5-carboxylate + Hydroquinone (R01253, EC 1.5.5.2). Catalysed by proline dehydrogenase: I312_104657 (91984702), I312_104658 (91984703), I312_106023 (91986067).

Reaction sequence 34:
(1) Chorismate <=> Prephenate (R01715, EC 5.4.99.5). Catalysed by chorismate mutase: I312_105929 (91985973).
(2) Prephenate <=> 3-(4-Hydroxyphenyl)pyruvate. Prephenate + NADP+ <=> 3-(4-Hydroxyphenyl)pyruvate + CO2 + NADPH + H+ (R01730, EC 1.3.1.13). Catalysed by prephenate dehydrogenase (NADP+): I312_105209 (91985254).
(3) 3-(4-Hydroxyphenyl)pyruvate <=> L-Tyrosine. L-Tyrosine + 2-Oxoglutarate <=> 3-(4-Hydroxyphenyl)pyruvate + L-Glutamate (R00734, EC 2.6.1.1, 2.6.1.5, 2.6.1.57, 2.6.1.9). Catalysed by histidinol-phosphate aminotransferase: I312_101351; aromatic amino acid aminotransferase I / 2-aminoadipate transaminase: I312_101347; aspartate aminotransferase, mitochondrial: I312_105943 (91985987), I312_106415 (91986458).

Reaction sequence 35:
(1) Dimethylallyl diphosphate + Isopentenyl diphosphate <=> Geranyl diphosphate. Dimethylallyl diphosphate + Isopentenyl diphosphate <=> Diphosphate + Geranyl diphosphate (R01658, EC 2.5.1.1). Catalysed by farnesyl diphosphate synthase: I312_104623 (91984668); geranylgeranyl diphosphate synthase, type III: I312_106167 (91986210).
(2) Geranyl diphosphate + Isopentenyl diphosphate <=> trans,trans-Farnesyl diphosphate. Geranyl diphosphate + Isopentenyl diphosphate <=> Diphosphate + trans,trans-Farnesyl diphosphate (R02003, EC 2.5.1.10). Catalysed by farnesyl diphosphate synthase: I312_104623; geranylgeranyl diphosphate synthase, type III: I312_106167.
(3) trans,trans-Farnesyl diphosphate + Isopentenyl diphosphate <=> Geranylgeranyl diphosphate. trans,trans-Farnesyl diphosphate + Isopentenyl diphosphate <=> Diphosphate + Geranylgeranyl diphosphate (R02061, EC 2.5.1.29). Catalysed by geranylgeranyl diphosphate synthase, type III: I312_106167.

Reaction sequence 36:
(1) L-Glutamate <=> L-Glutamyl 5-phosphate. ATP + L-Glutamate <=> ADP + L-Glutamyl 5-phosphate (R00239, EC 2.7.2.11). Catalysed by glutamate 5-kinase: I312_105579 (91985624).
(2) L-Glutamyl 5-phosphate <=> L-Glutamate 5-semialdehyde. L-Glutamate 5-semialdehyde + Orthophosphate + NADP+ <=> L-Glutamyl 5-phosphate + NADPH + H+ (R03313, EC 1.2.1.41). Catalysed by glutamate-5-semialdehyde dehydrogenase: I312_100793 (91980841).
(3) L-Glutamate 5-semialdehyde <=> (S)-1-Pyrroline-5-carboxylate. L-Glutamate 5-semialdehyde <=> (S)-1-Pyrroline-5-carboxylate + H2O (R03314). Non-enzymatic.
(4) (S)-1-Pyrroline-5-carboxylate <=> L-Proline. Reaction R01251 (I312_103749), as in step 3 of reaction sequence 33.

Reaction sequence 37:
(1) Triacylglycerol <=> 1,2-Diacyl-sn-glycerol. Triacylglycerol + H2O <=> 1,2-Diacyl-sn-glycerol + Fatty acid (R02250, EC 3.1.1.3). Catalysed by triacylglycerol lipase: I312_101811 (91981859), I312_104446 (91984491); lipase ATG15: I312_101779 (91981827).
(2) 1,2-Diacyl-sn-glycerol <=> 1-Acylglycerol. 1,2-Diacyl-sn-glycerol + H2O <=> 1-Acylglycerol + Fatty acid (R02687, EC 3.1.1.3). Catalysed by triacylglycerol lipase: I312_101811, I312_104446; lipase ATG15: I312_101779.
(3) 1-Acylglycerol <=> Glycerol. 1-Acylglycerol + H2O <=> Glycerol + Fatty acid (R01351, EC 3.1.1.23). Catalysed by acylglycerol lipase: I312_101072 (91981120), I312_102781 (91982827).

Reaction sequence 38:
(1) alpha-D-Glucose <=> alpha-D-Glucose 6-phosphate. Reaction R01786 (I312_102799, I312_105678), as in step 1 of reaction sequence 8.
(2) alpha-D-Glucose 6-phosphate <=> D-Glucose 1-phosphate. D-Glucose 1-phosphate <=> alpha-D-Glucose 6-phosphate (R00959, EC 5.4.2.2). Catalysed by phosphoglucomutase: I312_106590 (91986633).
(3) D-Glucose 1-phosphate <=> UDP-glucose. UTP + D-Glucose 1-phosphate <=> Diphosphate + UDP-glucose (R00289, EC 2.7.7.9). Catalysed by UTP--glucose-1-phosphate uridylyltransferase: I312_102054 (91982102).

Reaction sequence 39:
(1) Phosphatidylethanolamine <=> Phosphatidyl-N-methylethanolamine. S-Adenosyl-L-methionine + Phosphatidylethanolamine <=> S-Adenosyl-L-homocysteine + Phosphatidyl-N-methylethanolamine (R02056, EC 2.1.1.17). Catalysed by phosphatidylethanolamine/phosphatidyl-N-methylethanolamine N-methyltransferase: I312_103627 (91983672); phosphatidylethanolamine N-methyltransferase: I312_105131 (91985176).
(2) Phosphatidyl-N-methylethanolamine <=> Phosphatidyl-N-dimethylethanolamine. S-Adenosyl-L-methionine + Phosphatidyl-N-methylethanolamine <=> S-Adenosyl-L-homocysteine + Phosphatidyl-N-dimethylethanolamine (R03424, EC 2.1.1.71). Catalysed by phosphatidylethanolamine/phosphatidyl-N-methylethanolamine N-methyltransferase: I312_103627.
(3) Phosphatidyl-N-dimethylethanolamine <=> Phosphatidylcholine. S-Adenosyl-L-methionine + Phosphatidyl-N-dimethylethanolamine <=> S-Adenosyl-L-homocysteine + Phosphatidylcholine (R01320, EC 2.1.1.71). Catalysed by phosphatidylethanolamine/phosphatidyl-N-methylethanolamine N-methyltransferase: I312_103627.

Reaction sequence 40:
(1) Phosphatidate <=> CDP-diacylglycerol. CTP + Phosphatidate <=> Diphosphate + CDP-diacylglycerol (R01799, EC 2.7.7.41). Catalysed by phosphatidate cytidylyltransferase: I312_100566 (91980614).
(2) CDP-diacylglycerol <=> Phosphatidylserine. CDP-diacylglycerol + L-Serine <=> CMP + Phosphatidylserine (R01800, EC 2.7.8.8). Catalysed by CDP-diacylglycerol---serine O-phosphatidyltransferase: I312_101648 (91981696).
(3) Phosphatidylserine <=> Phosphatidylethanolamine. Phosphatidylserine <=> Phosphatidylethanolamine + CO2 (R02055, EC 4.1.1.65). Catalysed by phosphatidylserine decarboxylase: I312_100879 (91980927), I312_103427 (91983472), I312_103500 (91983545), I312_104088 (91984133), I312_104951 (91984996).

Reaction sequence 41:
(1) Carbamoyl phosphate + L-Ornithine <=> L-Citrulline. Carbamoyl phosphate + L-Ornithine <=> Orthophosphate + L-Citrulline (R01398, EC 2.1.3.3). Catalysed by ornithine carbamoyltransferase: I312_102116 (91982164).
(2) L-Citrulline + L-Aspartate <=> N-(L-Arginino)succinate. ATP + L-Citrulline + L-Aspartate <=> AMP + Diphosphate + N-(L-Arginino)succinate (R01954, EC 6.3.4.5). Catalysed by argininosuccinate synthase: I312_106749 (91986792).
(3) N-(L-Arginino)succinate <=> L-Arginine + Fumarate. N-(L-Arginino)succinate <=> Fumarate + L-Arginine (R01086, EC 4.3.2.1). Catalysed by argininosuccinate lyase: I312_102129 (91982177).

Reaction sequence 42 (genes listed for only part of it):
(1) D-Glucose 1-phosphate <=> UDP-glucose. Reaction R00289 (I312_102054), as in step 3 of reaction sequence 38.
(2) UDP-glucose <=> Amylose. UDP-glucose + Amylose <=> UDP + Amylose (R00292, EC 2.4.1.11). Catalysed by glycogen synthase: I312_100058 (91980106); glycogenin: I312_103330 (91983375).
(3) From the substrate of step 1: D-Glucose 1-phosphate <=> ADP-glucose. Reaction R00948. No gene is listed for this step.
(4) ADP-glucose <=> Amylose. Reaction R02421. No gene is listed for this step.
(5) Amylose <=> Starch (R02110, EC 2.4.1.18). Catalysed by 1,4-alpha-glucan branching enzyme: I312_101332 (91981380).

Reaction sequence 43:
(1) D-Mannose <=> D-Mannose 6-phosphate. ATP + D-Mannose <=> ADP + D-Mannose 6-phosphate (R01326, EC 2.7.1.1). Catalysed by hexokinase: I312_102799, I312_105678.
(2) D-Mannose 6-phosphate <=> D-Mannose 1-phosphate (R01818, EC 5.4.2.8). Catalysed by phosphomannomutase: I312_106137 (91986180).
(3) D-Mannose 1-phosphate <=> GDP-mannose. GTP + D-Mannose 1-phosphate <=> Diphosphate + GDP-mannose (R00885, EC 2.7.7.13). Catalysed by mannose-1-phosphate guanylyltransferase: I312_101983 (91982031), I312_104962 (91985007).

Reaction sequence 44:
(1) L-Arginine <=> L-Ornithine. L-Arginine + H2O <=> L-Ornithine + Urea (R00551, EC 3.5.3.1). Catalysed by arginase: I312_104745 (91984790).
(2) L-Ornithine <=> Putrescine. L-Ornithine <=> Putrescine + CO2 (R00670, EC 4.1.1.17). Catalysed by ornithine decarboxylase: I312_102177 (91982225).

Reaction sequence 45:
(1) L-Serine + L-Homocysteine <=> L-Cystathionine. L-Serine + L-Homocysteine <=> L-Cystathionine + H2O (R01290, EC 4.2.1.22). Catalysed by cystathionine beta-synthase: I312_101084 (91981132).
(2) L-Cystathionine <=> L-Cysteine. L-Cystathionine + H2O <=> L-Cysteine + Ammonia + 2-Oxobutanoate (R01001, EC 4.4.1.1). Catalysed by cystathionine gamma-lyase: I312_106450 (91986493).

Reaction sequence 46:
(1) Sphingosine <=> Sphingosine 1-phosphate. Sphingosine + ATP <=> Sphingosine 1-phosphate + ADP (R01926, EC 2.7.1.91). Catalysed by sphingosine kinase: I312_100375 (91980423).
(2) Sphingosine 1-phosphate <=> Ethanolamine phosphate. Sphingosine 1-phosphate <=> Ethanolamine phosphate + Hexadecenal (R06516, EC 4.1.2.27). Catalysed by sphinganine-1-phosphate aldolase: I312_105583 (91985628).

Reaction sequence 47:
(1) alpha-D-Galactose <=> alpha-D-Galactose 1-phosphate. ATP + alpha-D-Galactose <=> ADP + alpha-D-Galactose 1-phosphate (R01092, EC 2.7.1.6). Catalysed by galactokinase: I312_101488 (91981536).
(2) alpha-D-Galactose 1-phosphate <=> UDP-alpha-D-galactose. UDP-glucose + alpha-D-Galactose 1-phosphate <=> D-Glucose 1-phosphate + UDP-alpha-D-galactose (R00955, EC 2.7.7.12). Catalysed by UDPglucose--hexose-1-phosphate uridylyltransferase: I312_101417 (91981465).

Reaction sequence 48:
(1) Starch <=> D-Glucose 1-phosphate. Starch + Orthophosphate <=> Amylose + D-Glucose 1-phosphate (R02111, EC 2.4.1.1). Catalysed by glycogen phosphorylase: I312_104027 (91984072); glycogen debranching enzyme: I312_106673 (91986716).
(2) D-Glucose 1-phosphate <=> D-Glucose 6-phosphate (R08639, EC 5.4.2.2). Catalysed by phosphoglucomutase: I312_106590.

Reaction sequence 49:
(1) Octanoyl-[acp] <=> [Glycine cleavage system H]-N6-octanoyl-L-lysine. Octanoyl-[acp] + Glycine cleavage system H <=> [Glycine cleavage system H]-N6-octanoyl-L-lysine + Acyl-carrier protein (R12428, EC 2.3.1.181). Catalysed by lipoyl(octanoyl) transferase 2: I312_104814 (91984859).
(2) [Glycine cleavage system H]-N6-octanoyl-L-lysine <=> Dihydrolipoylprotein. [Glycine cleavage system H]-N6-octanoyl-L-lysine + [Fe-S] cluster scaffold protein carrying a [4Fe-4S]2+ cluster + 2 S-Adenosyl-L-methionine + 2 Reduced [2Fe-2S] ferredoxin + 8 H+ <=> Dihydrolipoylprotein + [Fe-S] cluster scaffold protein + 2 Hydrogen sulfide + 4 Fe2+ + 2 L-Methionine + 2 5'-Deoxyadenosine + 2 Oxidized [2Fe-2S] ferredoxin (R12424, EC 2.8.1.8). Catalysed by lipoyl synthase: I312_100584 (91980632).

Reaction sequence 50:
(1) UDP-glucose <=> UDP-alpha-D-galactose (R00291, EC 5.1.3.2). Catalysed by UDP-glucose 4-epimerase: I312_101021 (91981069).
(2) UDP-alpha-D-galactose <=> UDP-alpha-D-galactofuranose (R00505, EC 5.4.99.9). Catalysed by UDP-galactopyranose mutase: I312_104697 (91984742).

Reaction sequence 51 (genes listed for only part of it):
(1) GTP <=> Formamidopyrimidine nucleoside triphosphate. GTP + H2O <=> Formamidopyrimidine nucleoside triphosphate (R00428, EC 3.5.4.16). Catalysed by GTP cyclohydrolase IA: I312_101551 (91981599).
(2) Formamidopyrimidine nucleoside triphosphate <=> 2,5-Diaminopyrimidine nucleoside triphosphate. Formamidopyrimidine nucleoside triphosphate + H2O <=> 2,5-Diaminopyrimidine nucleoside triphosphate + Formate (R05046, EC 3.5.4.16). Catalysed by GTP cyclohydrolase IA: I312_101551.
(3) 2,5-Diaminopyrimidine nucleoside triphosphate <=> 2,5-Diamino-6-(5'-triphosphoryl-3',4'-trihydroxy-2'-oxopentyl)-amino-4-oxopyrimidine (R05048, EC 3.5.4.16). Catalysed by GTP cyclohydrolase IA: I312_101551.
(4) 2,5-Diamino-6-(5'-triphosphoryl-3',4'-trihydroxy-2'-oxopentyl)-amino-4-oxopyrimidine <=> 7,8-Dihydroneopterin 3'-triphosphate. 7,8-Dihydroneopterin 3'-triphosphate + H2O <=> 2,5-Diamino-6-(5'-triphosphoryl-3',4'-trihydroxy-2'-oxopentyl)-amino-4-oxopyrimidine (R04639, EC 3.5.4.16). Catalysed by GTP cyclohydrolase IA: I312_101551.
(5) 7,8-Dihydroneopterin 3'-triphosphate <=> Dihydroneopterin phosphate. Reaction R04638. No gene is listed for this step.
(6) Dihydroneopterin phosphate <=> 7,8-Dihydroneopterin. Reaction R04621. No gene is listed for this step.
* Alternative to steps 5-6: 7,8-Dihydroneopterin 3'-triphosphate <=> 7,8-Dihydroneopterin. 7,8-Dihydroneopterin 3'-triphosphate + 3 H2O <=> 7,8-Dihydroneopterin + 3 Orthophosphate (R04620, EC 3.1.3.1). Catalysed by alkaline phosphatase D: I312_104696 (91984741).
(7) 7,8-Dihydroneopterin <=> 6-(Hydroxymethyl)-7,8-dihydropterin. 7,8-Dihydroneopterin <=> Glycolaldehyde + 6-(Hydroxymethyl)-7,8-dihydropterin (R03504, EC 4.1.2.25). Catalysed by dihydroneopterin aldolase / 2-amino-4-hydroxy-6-hydroxymethyldihydropteridine diphosphokinase / dihydropteroate synthase: I312_102091 (91982139).
(8) 6-(Hydroxymethyl)-7,8-dihydropterin <=> 6-Hydroxymethyl-7,8-dihydropterin diphosphate. ATP + 6-(Hydroxymethyl)-7,8-dihydropterin <=> AMP + 6-Hydroxymethyl-7,8-dihydropterin diphosphate (R03503, EC 2.7.6.3). Catalysed by dihydroneopterin aldolase / 2-amino-4-hydroxy-6-hydroxymethyldihydropteridine diphosphokinase / dihydropteroate synthase: I312_102091.
(9) From the product of step 7: 6-(Hydroxymethyl)-7,8-dihydropterin <=> Dihydropteroate. 6-(Hydroxymethyl)-7,8-dihydropterin + 4-Aminobenzoate <=> Dihydropteroate + H2O (R03066, EC 2.5.1.15). Catalysed by dihydroneopterin aldolase / 2-amino-4-hydroxy-6-hydroxymethyldihydropteridine diphosphokinase / dihydropteroate synthase: I312_102091.
(10) From the product of step 8: 6-Hydroxymethyl-7,8-dihydropterin diphosphate <=> Dihydropteroate. 6-Hydroxymethyl-7,8-dihydropterin diphosphate + 4-Aminobenzoate <=> Diphosphate + Dihydropteroate (R03067, EC 2.5.1.15). Catalysed by dihydroneopterin aldolase / 2-amino-4-hydroxy-6-hydroxymethyldihydropteridine diphosphokinase / dihydropteroate synthase: I312_102091.
(11) Dihydropteroate <=> Dihydrofolate. ATP + Dihydropteroate + L-Glutamate <=> ADP + Orthophosphate + Dihydrofolate (R02237, EC 6.3.2.17). Catalysed by folylpolyglutamate synthase: I312_102171 (91982219).
(12) Dihydrofolate <=> Tetrahydrofolate. Tetrahydrofolate + NAD+ <=> Dihydrofolate + NADH + H+ (R00936, EC 1.5.1.3). Catalysed by dihydrofolate reductase: I312_103454 (91983499). Alternatively: Tetrahydrofolate + NADP+ <=> Dihydrofolate + NADPH + H+ (R00939, EC 1.5.1.3). Catalysed by dihydrofolate reductase: I312_103454.

Reaction sequence 52 (genes listed for only part of it):
(1) Dolichyl phosphate <=> N-Acetyl-D-glucosaminyldiphosphodolichol. UDP-N-acetyl-alpha-D-glucosamine + Dolichyl phosphate <=> UMP + N-Acetyl-D-glucosaminyldiphosphodolichol (R05969, EC 2.7.8.15). Catalysed by UDP-N-acetylglucosamine--dolichyl-phosphate N-acetylglucosaminephosphotransferase: I312_105517 (91985562).
(2) N-Acetyl-D-glucosaminyldiphosphodolichol <=> N,N'-Chitobiosyldiphosphodolichol. UDP-N-acetyl-D-glucosamine + N-Acetyl-D-glucosaminyldiphosphodolichol <=> UDP + N,N'-Chitobiosyldiphosphodolichol (R05970, EC 2.4.1.141). Catalysed by beta-1,4-N-acetylglucosaminyltransferase: I312_101600 (91981648); beta-1,4-N-acetylglucosaminyltransferase: I312_102883 (91982929).
(3) N,N'-Chitobiosyldiphosphodolichol <=> (GlcNAc)2 (Man)1 (PP-Dol)1. GDP-D-mannose + N,N'-Chitobiosyldiphosphodolichol <=> GDP + G00003 (R05972, EC 2.4.1.142). Catalysed by beta-1,4-mannosyltransferase: I312_101030 (91981078).
(4) (GlcNAc)2 (Man)1 (PP-Dol)1 <=> (GlcNAc)2 (Man)2 (PP-Dol)1. GDP-D-mannose + G00003 <=> GDP + G00004 (R05973, EC 2.4.1.132). Catalysed by alpha-1,3/alpha-1,6-mannosyltransferase: I312_106754 (91986797).
(5) (GlcNAc)2 (Man)2 (PP-Dol)1 <=> (GlcNAc)2 (Man)3 (PP-Dol)1. GDP-D-mannose + G00004 <=> GDP + G00005 (R06238, EC 2.4.1.257). Catalysed by alpha-1,3/alpha-1,6-mannosyltransferase: I312_106754.
(6) (GlcNAc)2 (Man)3 (PP-Dol)1 <=> (GlcNAc)2 (Man)4 (PP-Dol)1. G00005 + GDP-D-mannose <=> G10526 + GDP (R06127, EC 2.4.1.131). Catalysed by alpha-1,2-mannosyltransferase: I312_100021 (91980069).
(7) (GlcNAc)2 (Man)4 (PP-Dol)1 <=> (GlcNAc)2 (Man)5 (PP-Dol)1. G10526 + GDP-D-mannose <=> G00006 + GDP (R06128, EC 2.4.1.131). Catalysed by alpha-1,2-mannosyltransferase: I312_100021.
(8) (GlcNAc)2 (Man)5 (PP-Dol)1 <=> (GlcNAc)2 (Man)6 (PP-Dol)1. Dolichyl phosphate D-mannose + G00006 <=> Dolichyl phosphate + G10595 (R06258, EC 2.4.1.258). Catalysed by alpha-1,3-mannosyltransferase: I312_100635 (91980683).
(9) (GlcNAc)2 (Man)6 (PP-Dol)1 <=> (GlcNAc)2 (Man)7 (PP-Dol)1. Dolichyl phosphate D-mannose + G10595 <=> Dolichyl phosphate + G10596 (R06259, EC 2.4.1.259). Catalysed by alpha-1,2-mannosyltransferase: I312_103768 (91983813).
(10) (GlcNAc)2 (Man)7 (PP-Dol)1 <=> (GlcNAc)2 (Man)8 (PP-Dol)1. Dolichyl phosphate D-mannose + G10596 <=> Dolichyl phosphate + G10597 (R06260, EC 2.4.1.260). Catalysed by alpha-1,6-mannosyltransferase: I312_102027 (91982075).
(11) (GlcNAc)2 (Man)8 (PP-Dol)1 <=> (GlcNAc)2 (Man)9 (PP-Dol)1. Dolichyl phosphate D-mannose + G10597 <=> Dolichyl phosphate + G00007 (R06261, EC 2.4.1.261). Catalysed by alpha-1,2-mannosyltransferase: I312_103768.
(12) From the substrate of step 1: Dolichyl phosphate <=> Dolichyl beta-D-glucosyl phosphate. Reaction R01005. No gene is listed for this step.
(13) Dolichyl beta-D-glucosyl phosphate + (GlcNAc)2 (Man)9 (PP-Dol)1 <=> (Glc)1 (GlcNAc)2 (Man)9 (PP-Dol)1. Reaction R06262. No gene is listed for this step.
(14) (Glc)1 (GlcNAc)2 (Man)9 (PP-Dol)1 <=> (Glc)2 (GlcNAc)2 (Man)9 (PP-Dol)1. Reaction R06263. No gene is listed for this step.
(15) (Glc)2 (GlcNAc)2 (Man)9 (PP-Dol)1 <=> (Glc)3 (GlcNAc)2 (Man)9 (PP-Dol)1. Reaction R06264. No gene is listed for this step.

Reaction sequence 53 (genes listed for only part of it):
(1) L-Lysine <=> N6-(L-1,3-Dicarboxypropyl)-L-lysine. N6-(L-1,3-Dicarboxypropyl)-L-lysine + NADP+ + H2O <=> L-Lysine + 2-Oxoglutarate + NADPH + H+ (R00716, EC 1.5.1.8). Catalysed by alpha-aminoadipic semialdehyde synthase: I312_102664 (91982711).
(2) N6-(L-1,3-Dicarboxypropyl)-L-lysine <=> L-2-Aminoadipate 6-semialdehyde. N6-(L-1,3-Dicarboxypropyl)-L-lysine + NAD+ + H2O <=> L-Glutamate + L-2-Aminoadipate 6-semialdehyde + NADH + H+ (R02313, EC 1.5.1.9). Catalysed by alpha-aminoadipic semialdehyde synthase: I312_102664.
(3) L-2-Aminoadipate 6-semialdehyde <=> L-2-Aminoadipate. L-2-Aminoadipate 6-semialdehyde + NAD+ + H2O <=> L-2-Aminoadipate + NADH + H+ (R03102, EC 1.2.1.31). Catalysed by aldehyde dehydrogenase family 7 member A1: I312_100982 (91981030). Alternatively: L-2-Aminoadipate 6-semialdehyde + NADP+ + H2O <=> L-2-Aminoadipate + NADPH + H+ (R03103, EC 1.2.1.31). Catalysed by aldehyde dehydrogenase family 7 member A1: I312_100982.
(4) L-2-Aminoadipate <=> 2-Oxoadipate. Reaction R01939 (I312_101347), as in step 5 of reaction sequence 7.
(5) 2-Oxoadipate + Enzyme N6-(lipoyl)lysine => [Dihydrolipoyllysine-residue succinyltransferase] S-glutaryldihydrolipoyllysine. Reaction R01940 or R13166 then R13167. No gene is listed for this step.
(6) [Dihydrolipoyllysine-residue succinyltransferase] S-glutaryldihydrolipoyllysine => Glutaryl-CoA. Glutaryl-CoA + Enzyme N6-(dihydrolipoyl)lysine <=> CoA + [Dihydrolipoyllysine-residue succinyltransferase] S-glutaryldihydrolipoyllysine (R02571, EC 2.3.1.61). Catalysed by 2-oxoglutarate dehydrogenase E2 component (dihydrolipoamide succinyltransferase): I312_102971.
* Alternative to steps 5-6: 2-Oxoadipate <=> Glutaryl-CoA. 2-Oxoadipate + CoA + NAD+ <=> Glutaryl-CoA + CO2 + NADH + H+ (R01933, EC 1.2.1.-). Catalysed by dihydrolipoyl dehydrogenase: I312_103591; 2-oxoglutarate dehydrogenase E2 component (dihydrolipoamide succinyltransferase): I312_102971.
(7) New starting compound: Enzyme N6-(dihydrolipoyl)lysine <=> Enzyme N6-(lipoyl)lysine. Reaction R07618 (I312_103591), as in step 6 of reaction sequence 4.
(8) From the product of step 6: Glutaryl-CoA <=> Crotonoyl-CoA. Glutaryl-CoA + Electron-transferring flavoprotein <=> Crotonoyl-CoA + Reduced electron-transferring flavoprotein + CO2 (R02488, EC 1.3.8.6). Catalysed by glutaryl-CoA dehydrogenase: I312_105004 (91985049).
(9) Crotonoyl-CoA <=> (S)-3-Hydroxybutanoyl-CoA. Reaction R03026 (I312_106183), as in step 26 of reaction sequence 2.
(10) (S)-3-Hydroxybutanoyl-CoA <=> Acetoacetyl-CoA. Reaction R01975 (I312_103270), as in step 27 of reaction sequence 2.

Reaction sequence 54 (genes listed for only part of it):
(1) 5-Phospho-alpha-D-ribose 1-diphosphate + L-Glutamine <=> 5-Phosphoribosylamine. 5-Phosphoribosylamine + Diphosphate + L-Glutamate <=> L-Glutamine + 5-Phospho-alpha-D-ribose 1-diphosphate + H2O (R01072, EC 2.4.2.14). Catalysed by amidophosphoribosyltransferase: I312_102155 (91982203).
(2) 5-Phosphoribosylamine <=> 5'-Phosphoribosylglycinamide. ATP + 5-Phosphoribosylamine + Glycine <=> ADP + Orthophosphate + 5'-Phosphoribosylglycinamide (R04144, EC 6.3.4.13). Catalysed by phosphoribosylamine--glycine ligase / phosphoribosylformylglycinamidine cyclo-ligase: I312_106589 (91986632).
(3) 5'-Phosphoribosylglycinamide <=> 5'-Phosphoribosyl-N-formylglycinamide. 10-Formyltetrahydrofolate + 5'-Phosphoribosylglycinamide <=> Tetrahydrofolate + 5'-Phosphoribosyl-N-formylglycinamide (R04325, EC 2.1.2.2). Catalysed by phosphoribosylglycinamide formyltransferase: I312_102100 (91982148).
(4) 5'-Phosphoribosyl-N-formylglycinamide <=> 2-(Formamido)-N1-(5'-phosphoribosyl)acetamidine. ATP + 5'-Phosphoribosyl-N-formylglycinamide + L-Glutamine + H2O <=> ADP + Orthophosphate + 2-(Formamido)-N1-(5'-phosphoribosyl)acetamidine + L-Glutamate (R04463, EC 6.3.5.3). Catalysed by phosphoribosylformylglycinamidine synthase: I312_103150 (91983195).
(5) 2-(Formamido)-N1-(5'-phosphoribosyl)acetamidine <=> Aminoimidazole ribotide. ATP + 2-(Formamido)-N1-(5'-phosphoribosyl)acetamidine <=> ADP + Orthophosphate + Aminoimidazole ribotide (R04208, EC 6.3.3.1). Catalysed by phosphoribosylamine--glycine ligase / phosphoribosylformylglycinamidine cyclo-ligase: I312_106589.
(6) Aminoimidazole ribotide <=> 5-Carboxyamino-1-(5-phospho-D-ribosyl)imidazole. Reaction R07404. No gene is listed for this step.
(7) 5-Carboxyamino-1-(5-phospho-D-ribosyl)imidazole <=> 1-(5-Phospho-D-ribosyl)-5-amino-4-imidazolecarboxylate. Reaction R07405. No gene is listed for this step.
* Alternative to steps 6-7: Aminoimidazole ribotide <=> 1-(5-Phospho-D-ribosyl)-5-amino-4-imidazolecarboxylate. 1-(5-Phospho-D-ribosyl)-5-amino-4-imidazolecarboxylate <=> Aminoimidazole ribotide + CO2 (R04209, EC 4.1.1.21). Catalysed by phosphoribosylaminoimidazole carboxylase: I312_104427 (91984472).
(8) 1-(5-Phospho-D-ribosyl)-5-amino-4-imidazolecarboxylate <=> 1-(5'-Phosphoribosyl)-5-amino-4-(N-succinocarboxamide)-imidazole. Reaction R04591. No gene is listed for this step.
(9) 1-(5'-Phosphoribosyl)-5-amino-4-(N-succinocarboxamide)-imidazole <=> 1-(5'-Phosphoribosyl)-5-amino-4-imidazolecarboxamide. 1-(5'-Phosphoribosyl)-5-amino-4-(N-succinocarboxamide)-imidazole <=> Fumarate + 1-(5'-Phosphoribosyl)-5-amino-4-imidazolecarboxamide (R04559, EC 4.3.2.2). Catalysed by adenylosuccinate lyase: I312_105009.
(10) 1-(5'-Phosphoribosyl)-5-amino-4-imidazolecarboxamide <=> 1-(5'-Phosphoribosyl)-5-formamido-4-imidazolecarboxamide. 10-Formyltetrahydrofolate + 1-(5'-Phosphoribosyl)-5-amino-4-imidazolecarboxamide <=> Tetrahydrofolate + 1-(5'-Phosphoribosyl)-5-formamido-4-imidazolecarboxamide (R04560, EC 2.1.2.3). Catalysed by phosphoribosylaminoimidazolecarboxamide formyltransferase / IMP cyclohydrolase: I312_101018 (91981066).
(11) 1-(5'-Phosphoribosyl)-5-formamido-4-imidazolecarboxamide <=> IMP. IMP + H2O <=> 1-(5'-Phosphoribosyl)-5-formamido-4-imidazolecarboxamide (R01127, EC 3.5.4.10). Catalysed by phosphoribosylaminoimidazolecarboxamide formyltransferase / IMP cyclohydrolase: I312_101018.

Reaction sequence 55 (genes listed for only part of it):
(1) D-Ribulose 1,5-bisphosphate <=> 2-Phosphoglycolate + 3-Phospho-D-glycerate. Reaction R03140. No gene is listed for this step.
(2) 2-Phosphoglycolate <=> Glycolate. Reaction R01334. No gene is listed for this step.
(3) Glycolate + Oxygen <=> Glyoxylate + Hydrogen peroxide (R00475, EC 1.1.3.15). Catalysed by (S)-2-hydroxy-acid oxidase: I312_100467 (91980515).
(4) Hydrogen peroxide => Oxygen. 2 Hydrogen peroxide <=> Oxygen + 2 H2O (R00009, EC 1.11.1.6). Catalysed by catalase: I312_100766 (91980814), I312_100802 (91980850).
(5) From the product of step 3: Glyoxylate + L-Glutamate <=> 2-Oxoglutarate + Glycine. Glycine + 2-Oxoglutarate <=> Glyoxylate + L-Glutamate (R00372, EC 2.6.1.44). Catalysed by alanine-glyoxylate transaminase / serine-glyoxylate transaminase / serine-pyruvate transaminase: I312_100703 (91980751).
* Alternative to step 5: Glyoxylate <=> Glycine. L-Alanine + Glyoxylate <=> Pyruvate + Glycine (R00369, EC 2.6.1.44). Catalysed by alanine-glyoxylate transaminase / serine-glyoxylate transaminase / serine-pyruvate transaminase: I312_100703.
(6) Glycine <=> L-Serine. 5,10-Methylenetetrahydrofolate + Glycine + H2O <=> Tetrahydrofolate + L-Serine (R00945, EC 2.1.2.1). Catalysed by glycine hydroxymethyltransferase: I312_100037 (91980085).
(7) L-Serine + Glyoxylate <=> Hydroxypyruvate + Glycine (R00588, EC 2.6.1.45). Catalysed by alanine-glyoxylate transaminase / serine-glyoxylate transaminase / serine-pyruvate transaminase: I312_100703.
(8) Hydroxypyruvate <=> D-Glycerate. D-Glycerate + NAD+ <=> Hydroxypyruvate + NADH + H+ (R01388, EC 1.1.1.81). Catalysed by glyoxylate/hydroxypyruvate reductase: I312_101956 (91982004). Alternatively: D-Glycerate + NADP+ <=> Hydroxypyruvate + NADPH + H+ (R01392, EC 1.1.1.79, 1.1.1.81). Catalysed by glyoxylate/hydroxypyruvate reductase: I312_101956.
(9) D-Glycerate <=> 3-Phospho-D-glycerate. ATP + D-Glycerate <=> ADP + 3-Phospho-D-glycerate (R01514, EC 2.7.1.31). Catalysed by D-glycerate 3-kinase: I312_106180 (91986223).
(10) From the product of step 7: Glycine <=> Ammonia. Reaction R01221 (I312_101771, I312_103591, I312_102122, I312_106587), as in step 4 of reaction sequence 28.

Reaction sequence 56 (genes listed for only part of it):
(1) L-Aspartate <=> 4-Phospho-L-aspartate. Reaction R00480 (I312_103312), as in step 1 of reaction sequence 17.
(2) 4-Phospho-L-aspartate <=> L-Aspartate 4-semialdehyde. Reaction R02291 (I312_102655), as in step 2 of reaction sequence 17.
(3) L-Aspartate 4-semialdehyde <=> L-Homoserine. Reaction R01773 (I312_103442), as in step 3 of reaction sequence 17. Alternatively: Reaction R01775 (I312_103442), as in step 3 of reaction sequence 17.
(4) L-Homoserine <=> O-Succinyl-L-homoserine. Succinyl-CoA + L-Homoserine <=> CoA + O-Succinyl-L-homoserine (R01777, EC 2.3.1.46). Catalysed by homoserine O-acetyltransferase/O-succinyltransferase: I312_100655 (91980703).
(5) O-Succinyl-L-homoserine <=> L-Cystathionine. O-Succinyl-L-homoserine + L-Cysteine <=> L-Cystathionine + Succinate (R03260, EC 2.5.1.48). Catalysed by cystathionine gamma-synthase: I312_101786 (91981834).
(6) From the product of step 3: L-Homoserine <=> O-Phospho-L-homoserine. Reaction R01771 (I312_103112), as in step 4 of reaction sequence 17.
(7) O-Phospho-L-homoserine <=> L-Cystathionine. Reaction R13363. No gene is listed for this step.
(8) L-Cystathionine <=> L-Homocysteine. Reaction R01286. No gene is listed for this step.
(9) L-Homocysteine <=> L-Methionine. 5-Methyltetrahydropteroyltri-L-glutamate + L-Homocysteine <=> Tetrahydropteroyltri-L-glutamate + L-Methionine (R04405, EC 2.1.1.14). Catalysed by 5-methyltetrahydropteroyltriglutamate--homocysteine methyltransferase: I312_105307 (91985352).

Name of this pathway: Metabolic pathways - Cryptococcus bacillisporus
KEGG pathway cbas01100
